Fatty Acid Degradation in Verminephrobacter eiseniae
Subsystem of 364317.0 (lanl/friendlyNets), a genome-scale metabolic model of Verminephrobacter eiseniae. It holds 12 reactions and 70 genes.
The model file names no subsystems; reactions are grouped by the subsystem or pathway that their identifiers have in BiGG, VMH, KEGG or MetaCyc, so a group may be only a fragment of its pathway.

1. Octanoyl-CoA:oxygen 2-oxidoreductase, EC 1.3.3.6, 1.3.99.-, 1.3.99.13
   Octanoyl-CoA + FAD + H+ ⇌ (2E)-Octenoyl-CoA + FADH2  (cytosol)
   Genes: WP_265303929.1 or WP_265306981.1 or WP_265303602.1 or WP_265305183.1 or WP_265303669.1 or WP_265306004.1 or WP_265306705.1 or WP_011808916.1 or WP_265305182.1 or WP_265307392.1 or WP_265306145.1 or WP_265304157.1 or WP_011809349.1 or WP_265304907.1 or WP_265303746.1 or WP_265297308.1 or WP_265303750.1 or WP_265306847.1 or WP_265304276.1 or WP_265304185.1 or WP_265659464.1 or WP_265304695.1 or WP_265306697.1 or WP_265297328.1 or WP_265304642.1 or WP_265303772.1 or WP_265305311.1 or WP_265305232.1 or WP_265301887.1 or WP_265307582.1 or WP_265305959.1

2. (S)-3-Hydroxybutanoyl-CoA:NAD+ oxidoreductase, EC 1.1.1.211, 1.1.1.35
   NAD + (S)-3-Hydroxybutyryl-CoA ⇌ NADH + H+ + Acetoacetyl-CoA  (cytosol)
   Genes: WP_265659495.1 or WP_265299246.1 or WP_265306704.1 or WP_265304509.1 or WP_265305573.1 or WP_265306979.1 or WP_265305228.1 or WP_265304509.1 or WP_265307538.1 or WP_265305573.1 or WP_265307321.1 or WP_011811206.1 or WP_265306147.1 or WP_265300672.1 or WP_011811549.1 or WP_011808046.1 or WP_265305462.1 or WP_265301197.1 or WP_265302686.1 or WP_265303923.1 or WP_265303931.1 or WP_265659369.1 or WP_265307395.1 or WP_265305996.1 or WP_265306979.1 or WP_265300671.1 or WP_265301893.1 or WP_265306500.1 or WP_265305684.1

3. Acetyl-CoA:acetyl-CoA C-acetyltransferase, EC 2.3.1.9
   2 Acetyl-CoA ⇌ CoA + Acetoacetyl-CoA  (cytosol)
   Genes: WP_265305574.1 or WP_265659355.1 or WP_011809108.1 or WP_265306978.1 or WP_265305166.1 or WP_265659354.1 or WP_265303912.1 or WP_265659355.1 or WP_011809108.1 or WP_265659354.1 or WP_265305522.1 or WP_265305574.1 or WP_265304548.1 or WP_265306639.1 or WP_265306978.1 or WP_265303912.1 or WP_265304274.1 or WP_265307320.1

4. Lauroyl-CoA:(acceptor) 2,3-oxidoreductase, EC 1.3.3.6, 1.3.99.-, 1.3.99.13
   Lauroyl-CoA + FAD + H+ ⇌ (2E)-Dodecenoyl-CoA + FADH2  (cytosol)
   Genes: WP_265303929.1 or WP_265306981.1 or WP_265303602.1 or WP_265305183.1 or WP_265303669.1 or WP_265306004.1 or WP_265306705.1 or WP_011808916.1 or WP_265305182.1 or WP_265307392.1 or WP_265306145.1 or WP_265304157.1 or WP_011809349.1 or WP_265304907.1 or WP_265303746.1 or WP_265297308.1 or WP_265303750.1 or WP_265306847.1 or WP_265304276.1 or WP_265304185.1 or WP_265659464.1 or WP_265304695.1 or WP_265306697.1 or WP_265297328.1 or WP_265304642.1 or WP_265303772.1 or WP_265305311.1 or WP_265305232.1 or WP_265301887.1 or WP_265307582.1 or WP_265305959.1

5. Decanoyl-CoA:(acceptor) 2,3-oxidoreductase, EC 1.3.3.6, 1.3.99.-, 1.3.99.13
   Decanoyl-CoA + FAD + H+ ⇌ FADH2 + (2E)-Decenoyl-CoA  (cytosol)
   Genes: WP_265303929.1 or WP_265306981.1 or WP_265303602.1 or WP_265305183.1 or WP_265303669.1 or WP_265306004.1 or WP_265306705.1 or WP_011808916.1 or WP_265305182.1 or WP_265307392.1 or WP_265306145.1 or WP_265304157.1 or WP_011809349.1 or WP_265304907.1 or WP_265303746.1 or WP_265297308.1 or WP_265303750.1 or WP_265306847.1 or WP_265304276.1 or WP_265304185.1 or WP_265659464.1 or WP_265304695.1 or WP_265306697.1 or WP_265297328.1 or WP_265304642.1 or WP_265303772.1 or WP_265305311.1 or WP_265305232.1 or WP_265301887.1 or WP_265307582.1 or WP_265305959.1

6. Glutaryl-CoA:(acceptor) 2,3-oxidoreductase (decarboxylating), EC 1.3.99.7
   Glutaryl-CoA + FAD + H+ → CO2 + Crotonyl-CoA + FADH2  (cytosol)
   Genes: WP_265304157.1 or WP_011809349.1 or WP_265304907.1 or WP_265303746.1 or WP_265297308.1 or WP_265303750.1 or WP_265306847.1 or WP_265304276.1 or WP_265304185.1 or WP_265659464.1 or WP_265304695.1 or WP_265306697.1 or WP_265297328.1 or WP_265304642.1 or WP_265303772.1 or WP_265305311.1 or WP_265305232.1 or WP_265301887.1 or WP_265307582.1 or WP_265305959.1 or WP_011809495.1

7. Butanoyl-CoA:oxygen 2-oxidoreductase, EC 1.3.3.6, 1.3.8.1, 1.3.99.-
   Crotonyl-CoA + FADH2 → FAD + H+ + Butyryl-CoA  (cytosol)
   Genes: WP_265306004.1 or WP_265306705.1 or WP_011808916.1 or WP_265305182.1 or WP_265307392.1 or WP_265306145.1 or WP_265304157.1 or WP_011809349.1 or WP_265304907.1 or WP_265303746.1 or WP_265297308.1 or WP_265303750.1 or WP_265306847.1 or WP_265304276.1 or WP_265304185.1 or WP_265659464.1 or WP_265304695.1 or WP_265306697.1 or WP_265297328.1 or WP_265304642.1 or WP_265303772.1 or WP_265305311.1 or WP_265305232.1 or WP_265301887.1 or WP_265307582.1 or WP_265305959.1

8. (S)-3-Hydroxybutanoyl-CoA hydro-lyase, EC 4.2.1.-, 4.2.1.17, 4.2.1.55
   (S)-3-Hydroxybutyryl-CoA ⇌ H2O + Crotonyl-CoA  (cytosol)
   Genes: WP_265305228.1 or WP_265304509.1 or WP_265307538.1 or WP_265305573.1 or WP_265307321.1 or WP_011811206.1 or WP_265306147.1 or WP_265300672.1 or WP_011811549.1 or WP_011808046.1 or WP_265305462.1 or WP_265301197.1 or WP_265302686.1 or WP_265303923.1 or WP_265303931.1 or WP_265659369.1 or WP_265307395.1 or WP_265305996.1 or WP_265306979.1 or WP_265300671.1 or WP_265301893.1 or WP_265306500.1 or WP_265305684.1

9. Tetradecanoyl-CoA:(acceptor) 2,3-oxidoreductase, EC 1.3.3.6, 1.3.99.-, 1.3.99.13
   FAD + H+ + Myristoyl-CoA ⇌ (2E)-Tetradecenoyl-CoA + FADH2  (cytosol)
   Genes: WP_265303929.1 or WP_265306981.1 or WP_265303602.1 or WP_265305183.1 or WP_265303669.1 or WP_265304157.1 or WP_011809349.1 or WP_265304907.1 or WP_265303746.1 or WP_265297308.1 or WP_265303750.1 or WP_265306847.1 or WP_265304276.1 or WP_265304185.1 or WP_265659464.1 or WP_265304695.1 or WP_265306697.1 or WP_265297328.1 or WP_265304642.1 or WP_265303772.1 or WP_265305311.1 or WP_265305232.1 or WP_265301887.1 or WP_265307582.1 or WP_265305959.1

10. (S)-3-Hydroxybutanoyl-CoA 3-epimerase, EC 5.1.2.3
   (S)-3-Hydroxybutyryl-CoA ⇌ (R)-3-Hydroxybutanoyl-CoA  (cytosol)
   Genes: WP_265299246.1 or WP_265306979.1 or WP_265304509.1 or WP_265305573.1

11. Palmitoyl-CoA:oxygen 2-oxidoreductase, EC 1.3.3.6, 1.3.8.9, 1.3.99.-
   FAD + H+ + Palmitoyl-CoA ⇌ FADH2 + (2E)-Hexadecenoyl-CoA  (cytosol)
   Genes: WP_265303929.1 or WP_265306981.1 or WP_265303602.1 or WP_265305183.1 or WP_265303669.1 or WP_265306004.1 or WP_265306705.1 or WP_011808916.1 or WP_265305182.1 or WP_265307392.1 or WP_265306145.1 or WP_265304157.1 or WP_011809349.1 or WP_265304907.1 or WP_265303746.1 or WP_265297308.1 or WP_265303750.1 or WP_265306847.1 or WP_265304276.1 or WP_265304185.1 or WP_265659464.1 or WP_265304695.1 or WP_265306697.1 or WP_265297328.1 or WP_265304642.1 or WP_265303772.1 or WP_265305311.1 or WP_265305232.1 or WP_265301887.1 or WP_265307582.1 or WP_265305959.1

12. Hexanoyl-CoA:(acceptor) 2,3-oxidoreductase, EC 1.3.3.6, 1.3.8.1, 1.3.99.-
   FAD + H+ + Hexanoyl-CoA ⇌ (2E)-Hexenoyl-CoA + FADH2  (cytosol)
   Genes: WP_265303929.1 or WP_265306981.1 or WP_265303602.1 or WP_265305183.1 or WP_265303669.1 or WP_265306004.1 or WP_265306705.1 or WP_011808916.1 or WP_265305182.1 or WP_265307392.1 or WP_265306145.1 or WP_265304157.1 or WP_011809349.1 or WP_265304907.1 or WP_265303746.1 or WP_265297308.1 or WP_265303750.1 or WP_265306847.1 or WP_265304276.1 or WP_265304185.1 or WP_265659464.1 or WP_265304695.1 or WP_265306697.1 or WP_265297328.1 or WP_265304642.1 or WP_265303772.1 or WP_265305311.1 or WP_265305232.1 or WP_265301887.1 or WP_265307582.1 or WP_265305959.1